One subsystem of akk_GCF_018847155.1 (Zhangjyfree/fast-mic-manuscript), a genome-scale metabolic model of an organism or community that the file does not name: 23 reactions and 12 genes.

- 2-Phospho-D-glycerate <=> H2O + Phosphoenolpyruvate in the cytosol. 2-phospho-D-glycerate hydro-lyase (phosphoenolpyruvate-forming) (EC 4.2.1.11), encoded by NZ_CP072024_1_532 or NZ_CP072024_1_897.
- H+ + ADP + Phosphoenolpyruvate => Pyruvate + ATP in the cytosol. ATP:pyruvate 2-O-phosphotransferase (EC 2.7.1.40), encoded by NZ_CP072024_1_1363.
- NAD + D-Lactate <=> H+ + Pyruvate + NADH in the cytosol. (R)-Lactate:NAD+ oxidoreductase (EC 1.1.1.28), encoded by NZ_CP072024_1_973.
- H+ + Phosphoenolpyruvate + GDP => Pyruvate + GTP in the cytosol. GTP:pyruvate 2-O-phosphotransferase (EC 2.7.1.40), encoded by NZ_CP072024_1_1363.
- H+ + Phosphoenolpyruvate + CDP => Pyruvate + CTP in the cytosol. CTP:pyruvate 2-O-phosphotransferase (EC 2.7.1.40), encoded by NZ_CP072024_1_1363.
- H+ + UDP + Phosphoenolpyruvate => Pyruvate + UTP in the cytosol. UTP:pyruvate 2-O-phosphotransferase (EC 2.7.1.40), encoded by NZ_CP072024_1_1363.
- H+ + Phosphoenolpyruvate + IDP => Pyruvate + ITP in the cytosol. ITP:pyruvate 2-O-phosphotransferase (EC 2.7.1.40), encoded by NZ_CP072024_1_1363.
- H+ + Phosphoenolpyruvate + dADP => Pyruvate + dATP in the cytosol. dATP:pyruvate 2-O-phosphotransferase (EC 2.7.1.40), encoded by NZ_CP072024_1_1363.
- H+ + Phosphoenolpyruvate + dGDP => Pyruvate + dGTP in the cytosol. dGTP:pyruvate 2-O-phosphotransferase (EC 2.7.1.40), encoded by NZ_CP072024_1_1363.
- H+ + Phosphoenolpyruvate + NDP => Pyruvate + NTP in the cytosol. NTP:pyruvate O2-phosphotransferase (EC 2.7.1.40), encoded by NZ_CP072024_1_1363.
- D-glucose-6-phosphate <=> D-fructose-6-phosphate in the cytosol. D-glucose-6-phosphate aldose-ketose-isomerase (EC 5.3.1.9), encoded by NZ_CP072024_1_2156.
- beta-D-Glucose 6-phosphate <=> D-fructose-6-phosphate in the cytosol. beta-D-Glucose 6-phosphate ketol-isomerase (EC 5.3.1.9), encoded by NZ_CP072024_1_2156.
- NAD + Glycerol <=> H+ + NADH + D-Glyceraldehyde in the cytosol. Glycerol:NAD+ oxidoreductase (EC 1.1.1.21), encoded by NZ_CP072024_1_1703 or NZ_CP072024_1_1954 or NZ_CP072024_1_1978.
- Phosphate + NAD + Glyceraldehyde3-phosphate <=> H+ + NADH + 1,3-Bisphospho-D-glycerate in the cytosol. D-Glyceraldehyde-3-phosphate:NAD+ oxidoreductase(phosphorylating) (EC 1.2.1.12), encoded by NZ_CP072024_1_1591.
- ATP + 3-Phosphoglycerate <=> ADP + 1,3-Bisphospho-D-glycerate in the cytosol. ATP:3-phospho-D-glycerate 1-phosphotransferase (EC 2.7.2.3), encoded by NZ_CP072024_1_1592.
- H+ + 1,3-Bisphospho-D-glycerate => DPG in the cytosol. 3-phospho-D-glycerate 1,2-phosphomutase (EC 5.4.2.11), encoded by NZ_CP072024_1_974.
- H2O + DPG => Phosphate + 2 H+ + 3-Phosphoglycerate in the cytosol. 2,3-bisphospho-D-glycerate 2-phosphohydrolase (EC 5.4.2.11), encoded by NZ_CP072024_1_974.
- 2-Phospho-D-glycerate <=> 3-Phosphoglycerate in the cytosol. 2-Phospho-D-glycerate 2,3-phosphomutase (EC 5.4.2.12), encoded by NZ_CP072024_1_1483 or NZ_CP072024_1_974.
- D-Ribulose5-phosphate <=> D-Xylulose5-phosphate in the cytosol. D-Ribulose-5-phosphate 3-epimerase (EC 5.1.3.1), no gene assigned.
- D-glucose-6-phosphate <=> beta-D-Glucose 6-phosphate in the cytosol. alpha-D-Glucose 6-phosphate ketol-isomerase (EC 5.3.1.9), encoded by NZ_CP072024_1_2156.
- 3-Phospho-D-erythronate <=> H2O + Phosphoenol-4-deoxy-3-tetrulosonate in the cytosol. 3-Phospho-D-erythronate hydro-lyase (EC 4.2.1.11), encoded by NZ_CP072024_1_532 or NZ_CP072024_1_897.
- 6-O-phosphonato-alpha-D-glucopyranose <=> 6-O-phosphonato-beta-D-fructofuranose in the cytosol. alpha-D-Glucose 6-phosphate ketol-isomerase (EC 5.3.1.9), encoded by NZ_CP072024_1_2156.
- L-ribulose-5-phosphate <=> L-Xylulose 5-phosphate in the cytosol. Ribulose Phosphate 3 Epimerase (EC 5.1.3.1), no gene assigned.

Genes: NZ_CP072024_1_1363, NZ_CP072024_1_532, NZ_CP072024_1_897, NZ_CP072024_1_973, NZ_CP072024_1_2156, NZ_CP072024_1_1703, NZ_CP072024_1_1954, NZ_CP072024_1_1978, NZ_CP072024_1_1591, NZ_CP072024_1_1592, NZ_CP072024_1_974, NZ_CP072024_1_1483

Subsystem: heterolactic fermentation